Pathway: Biosynthesis of various plant secondary metabolites - Escherichia coli NA114 (UPEC)
KEGG pathway ena00999
Organism: Escherichia coli NA114 (UPEC) (Prokaryotes > Bacteria > Enterobacteria > Escherichia)
Projected from a reference pathway through KEGG orthologs, so not all of it need apply to this organism.
Class: Metabolism > Biosynthesis of other secondary metabolites

Reactions:
- L-Methionine => S-Adenosyl-L-methionine. Orthophosphate + Diphosphate + S-Adenosyl-L-methionine <=> ATP + L-Methionine + H2O (R00177, EC 2.5.1.6). Catalysed by S-adenosylmethionine synthetase: metK (ECNA114_2989).
- cis-beta-D-Glucosyl-2-hydroxycinnamate => cis-2-Hydroxycinnamate. cis-beta-D-Glucosyl-2-hydroxycinnamate + H2O <=> cis-2-Hydroxycinnamate + D-Glucose (R04998, EC 3.2.1.21). Catalysed by beta-glucosidase: bglX (ECNA114_2222).
- 3-Dehydroshikimate => 3,5-Dehydroshikimate. 3-Dehydroshikimate + NADP+ <=> 3,5-Dehydroshikimate + NADPH + H+ (R12885, EC 1.1.1.25). Catalysed by shikimate dehydrogenase: aroE (ECNA114_3356).
